myb71 (jotech/gapseq): trehalose degradation I (low osmolarity)
Organism: an organism or community that the file does not name
37 reactions and 3 genes.

1. ATP:D-glucose 6-phosphotransferase, EC 2.7.1.1, 2.7.1.2
   ATP + D-Glucose → H+ + ADP + D-glucose-6-phosphate  (cytosol)
   Genes: MYb71_1_2077

2. ITP:D-glucose 6-phosphotransferase, EC 2.7.1.1, 2.7.1.2
   D-Glucose + ITP → H+ + D-glucose-6-phosphate + IDP  (cytosol)
   Genes: MYb71_1_2077

3. ATP:D-fructose 6-phosphotransferase, EC 2.7.1.1, 2.7.1.2
   ATP + D-Fructose → H+ + ADP + D-fructose-6-phosphate  (cytosol)
   Genes: MYb71_1_126 or MYb71_1_2077

4. ITP:D-fructose 6-phosphotransferase, EC 2.7.1.1, 2.7.1.2
   D-Fructose + ITP → H+ + IDP + D-fructose-6-phosphate  (cytosol)
   Genes: MYb71_1_2077

5. dATP:D-glucose 6-phosphotransferase, EC 2.7.1.1, 2.7.1.2
   D-Glucose + dATP → H+ + D-glucose-6-phosphate + dADP  (cytosol)
   Genes: MYb71_1_2077

6. dATP:D-fructose 6-phosphotransferase, EC 2.7.1.1, 2.7.1.2
   D-Fructose + dATP → H+ + D-fructose-6-phosphate + dADP  (cytosol)
   Genes: MYb71_1_2077

7. ATP:D-mannose 6-phosphotransferase, EC 2.7.1.1, 2.7.1.2
   ATP + D-Mannose → H+ + ADP + D-mannose-6-phosphate  (cytosol)
   Genes: MYb71_1_2077

8. ITP:D-mannose 6-phosphotransferase, EC 2.7.1.1, 2.7.1.2
   ITP + D-Mannose → H+ + IDP + D-mannose-6-phosphate  (cytosol)
   Genes: MYb71_1_2077

9. dATP:D-mannose 6-phosphotransferase, EC 2.7.1.1, 2.7.1.2
   dATP + D-Mannose → H+ + D-mannose-6-phosphate + dADP  (cytosol)
   Genes: MYb71_1_2077

10. ATP:beta-D-glucose 6-phosphotransferase, EC 2.7.1.1, 2.7.1.2
   beta-D-Glucose + ATP → H+ + ADP + beta-D-Glucose 6-phosphate  (cytosol)
   Genes: MYb71_1_2077

11. ATP:D-glucosamine 6-phosphotransferase, EC 2.7.1.1, 2.7.1.2
   ATP + GLUM → H+ + ADP + D-Glucosamine phosphate  (cytosol)
   Genes: MYb71_1_2077 or MYb71_2_1613

12. ITP:D-glucosamine 6-phosphotransferase, EC 2.7.1.1, 2.7.1.2
   ITP + GLUM → H+ + IDP + D-Glucosamine phosphate  (cytosol)
   Genes: MYb71_1_2077

13. dATP:D-glucosamine 6-phosphotransferase, EC 2.7.1.1, 2.7.1.2
   dATP + GLUM → H+ + D-Glucosamine phosphate + dADP  (cytosol)
   Genes: MYb71_1_2077

14. ATP:D-hexose 6-phosphotransferase, EC 2.7.1.1, 2.7.1.2
   ATP + D-Hexose → ADP + D-Hexose 6-phosphate  (cytosol)
   Genes: MYb71_1_2077

15. ITP:D-hexose 6-phosphotransferase, EC 2.7.1.1, 2.7.1.2
   ITP + D-Hexose → IDP + D-Hexose 6-phosphate  (cytosol)
   Genes: MYb71_1_2077

16. dATP:D-hexose 6-phosphotransferase, EC 2.7.1.1, 2.7.1.2
   dATP + D-Hexose → dADP + D-Hexose 6-phosphate  (cytosol)
   Genes: MYb71_1_2077

17. ATP:D-hexose 6-phosphotransferase, EC 2.7.1.1, 2.7.1.2
   ATP + Sorbitol → H+ + ADP + Sorbitol 6-phosphate  (cytosol)
   Genes: MYb71_1_2077

18. ITP:D-hexose 6-phosphotransferase, EC 2.7.1.1, 2.7.1.2
   ITP + Sorbitol → H+ + IDP + Sorbitol 6-phosphate  (cytosol)
   Genes: MYb71_1_2077

19. dATP:D-hexose 6-phosphotransferase, EC 2.7.1.1, 2.7.1.2
   Sorbitol + dATP → H+ + dADP + Sorbitol 6-phosphate  (cytosol)
   Genes: MYb71_1_2077

20. ITP:D-glucose 6-phosphotransferase, EC 2.7.1.1, 2.7.1.2
   ITP + ALPHA-D-GLUCOSE → H+ + IDP + 6-O-phosphonato-alpha-D-glucopyranose  (cytosol)
   Genes: MYb71_1_2077

21. ITP:D-glucose 6-phosphotransferase, EC 2.7.1.1, 2.7.1.2
   beta-D-Glucose + ITP → H+ + IDP + beta-D-Glucose 6-phosphate  (cytosol)
   Genes: MYb71_1_2077

22. ATP:D-fructose 6-phosphotransferase, EC 2.7.1.1, 2.7.1.2
   ATP + D-Fructose → H+ + ADP + 6-O-phosphonato-beta-D-fructofuranose  (cytosol)
   Genes: MYb71_1_126 or MYb71_1_2077

23. ITP:D-fructose 6-phosphotransferase, EC 2.7.1.1, 2.7.1.2
   D-Fructose + ITP → H+ + IDP + 6-O-phosphonato-beta-D-fructofuranose  (cytosol)
   Genes: MYb71_1_2077

24. dATP:D-glucose 6-phosphotransferase, EC 2.7.1.1, 2.7.1.2
   dATP + ALPHA-D-GLUCOSE → H+ + dADP + 6-O-phosphonato-alpha-D-glucopyranose  (cytosol)
   Genes: MYb71_1_2077

25. dATP:D-glucose 6-phosphotransferase, EC 2.7.1.1, 2.7.1.2
   beta-D-Glucose + dATP → H+ + dADP + beta-D-Glucose 6-phosphate  (cytosol)
   Genes: MYb71_1_2077

26. dATP:D-fructose 6-phosphotransferase, EC 2.7.1.1, 2.7.1.2
   D-Fructose + dATP → H+ + dADP + 6-O-phosphonato-beta-D-fructofuranose  (cytosol)
   Genes: MYb71_1_2077

27. ATP:D-mannose 6-phosphotransferase, EC 2.7.1.1, 2.7.1.2
   ATP + ALPHA-D-MANNOSE → H+ + ADP + D-mannose-6-phosphate  (cytosol)
   Genes: MYb71_1_2077

28. ATP:D-mannose 6-phosphotransferase, EC 2.7.1.1, 2.7.1.2
   ATP + beta-D-Mannose → H+ + ADP + D-mannose-6-phosphate  (cytosol)
   Genes: MYb71_1_2077

29. ITP:D-mannose 6-phosphotransferase, EC 2.7.1.1, 2.7.1.2
   ITP + ALPHA-D-MANNOSE → H+ + IDP + D-mannose-6-phosphate  (cytosol)
   Genes: MYb71_1_2077

30. ITP:D-mannose 6-phosphotransferase, EC 2.7.1.1, 2.7.1.2
   ITP + beta-D-Mannose → H+ + IDP + D-mannose-6-phosphate  (cytosol)
   Genes: MYb71_1_2077

31. dATP:D-mannose 6-phosphotransferase, EC 2.7.1.1, 2.7.1.2
   dATP + ALPHA-D-MANNOSE → H+ + D-mannose-6-phosphate + dADP  (cytosol)
   Genes: MYb71_1_2077

32. dATP:D-mannose 6-phosphotransferase, EC 2.7.1.1, 2.7.1.2
   dATP + beta-D-Mannose → H+ + D-mannose-6-phosphate + dADP  (cytosol)
   Genes: MYb71_1_2077

33. ATP:alpha-D-glucose 6-phosphotransferase, EC 2.7.1.1, 2.7.1.2
   ATP + ALPHA-D-GLUCOSE → H+ + ADP + 6-O-phosphonato-alpha-D-glucopyranose  (cytosol)
   Genes: MYb71_1_2077

34. ATP:D-glucosamine 6-phosphotransferase, EC 2.7.1.1, 2.7.1.2
   ATP + beta-D-Glucosamine → H+ + ADP + D-Glucosamine phosphate  (cytosol)
   Genes: MYb71_1_2077

35. ITP:D-glucosamine 6-phosphotransferase, EC 2.7.1.1, 2.7.1.2
   ITP + beta-D-Glucosamine → H+ + IDP + D-Glucosamine phosphate  (cytosol)
   Genes: MYb71_1_2077

36. dATP:D-glucosamine 6-phosphotransferase, EC 2.7.1.1, 2.7.1.2
   dATP + beta-D-Glucosamine → H+ + D-Glucosamine phosphate + dADP  (cytosol)
   Genes: MYb71_1_2077

37. ATP:D-fructose 6-phosphotransferase, EC 2.7.1.1, 2.7.1.2
   ATP + FRUCTOSE → H+ + ADP + 6-O-phosphonato-beta-D-fructofuranose  (cytosol)
   Genes: MYb71_1_126 or MYb71_1_2077

Genes: MYb71_1_2077, MYb71_1_126, MYb71_2_1613